One subsystem of Path2Models BMID000000140546, a genome-scale metabolic model of Desulfobacca acetoxidans (strain ATCC 700848 / DSM 11109 / ASRB2): 6 reactions and 1 gene.
The model assigns no subsystems; reactions are grouped by the KEGG pathway of their KEGG reaction, so a group may be only a fragment of its pathway. Arrows are two-way because the pipeline did not curate directions.

1. 4,5:9,10-diseco-3-hydroxy-5,9,17-trioxoandrosta-1(10),2-diene-4-oate hydrolase ( (2Z,4Z)-2-hydroxyhexa-2,4-dienoate-forming), EC 3.7.1.17
   H2O + 3-Hydroxy-5,9,17-trioxo-4,5:9,10-disecoandrosta-1(10),2-dien-4-oate <-> H(+) + 2-Hydroxy-cis-hex-2,4-dienoate + 9,17-dioxo-1,2,3,4,10,19-hexanorandrostan-5-oate  (intracellular)
   Genes: MetaCyc_GHK9_2910_MONOMER
   KEGG R09883

2. 3,4-Dihydroxy-9,10-secoandrosta-1,3,5(10)-triene-9,17-dione:oxygen 4,5-oxidoreductase (decyclizing), EC 1.13.11.25
   H(+) + 3-Hydroxy-5,9,17-trioxo-4,5:9,10-disecoandrosta-1(10),2-dien-4-oate <-> 3,4-dihydroxy-9,10-secoandrosta-1,3,5(10)-triene-9,17-dione + dioxygen  (intracellular)
   KEGG R04597

3. 3-hydroxy-9,10-secoandrosta-1,3,5(10)-triene-9,17-dione,FMNH2:oxygen oxidoreductase, EC 1.14.14.12
   H(+) + H2O + 3,4-dihydroxy-9,10-secoandrosta-1,3,5(10)-triene-9,17-dione + flavin mononucleotide <-> FMNH2 + dioxygen + 3-hydroxy-9,10-secoandrosta-1,3,5(10)-triene-9,17-dione  (intracellular)
   KEGG R09819

4. R09885
   3-hydroxy-9,10-secoandrosta-1,3,5(10)-triene-9,17-dione <-> 9alpha-hydroxyandrosta-1,4-diene-3,17-dione  (intracellular)
   KEGG R09885

5. androsta-1,4-diene-3,17-dione,NADH:oxygen oxidoreductase (9alpha-hydroxylating), EC 1.14.13.142
   H2O + 9alpha-hydroxyandrosta-1,4-diene-3,17-dione + NAD(+) <-> H(+) + NADH(2-) + androsta-1,4-diene-3,17-dione + dioxygen  (intracellular)
   KEGG R09860

6. androstenedione:acceptor Delta1-oxidoreductase, EC 1.3.99.4
   androstenedione + an oxidized electron acceptor <-> AH2 + androsta-1,4-diene-3,17-dione  (intracellular)
   KEGG R09884

Subsystem: Steroid degradation